Pathway: RNA polymerase - Klebsiella pneumoniae subsp. pneumoniae KPNIH24
KEGG pathway kph03020
Organism: Klebsiella pneumoniae subsp. pneumoniae KPNIH24 (Prokaryotes > Bacteria > Enterobacteria > Klebsiella)
The steps and any description are KEGG's general ones. This genome's genes are matched to them by orthology.
Class: Genetic Information Processing > Transcription

## Genes
rpoB (KPNIH24_01110): DNA-directed RNA polymerase subunit beta [K03043; EC 2.7.7.6]
KPNIH24_01115: DNA-directed RNA polymerase subunit beta' [K03046; EC 2.7.7.6]
KPNIH24_24160: DNA-directed RNA polymerase subunit alpha [K03040; EC 2.7.7.6]
rpoZ (KPNIH24_25700): DNA-directed RNA polymerase subunit omega [K03060; EC 2.7.7.6]
